One carbon pool by folate in Bacteroidales bacterium H8
Subsystem of 1807756.0 (lanl/friendlyNets), a genome-scale metabolic model of Bacteroidales bacterium H8. It holds 9 reactions and 9 genes.
The model file names no subsystems; reactions are grouped by the subsystem or pathway that their identifiers have in BiGG, VMH, KEGG or MetaCyc, so a group may be only a fragment of its pathway.

reaction | equation | compartment | EC | gene rule | PMID
5-methyltetrahydrofolate:NADP+ oxidoreductase | 5-Methyltetrahydrofolate + NADP <-> 5-10-Methylenetetrahydrofolate + NADPH + H+ | cytosol | 1.5.1.20 | MDA3823444.1 | -
5,10-methylenetetrahydrofolate:NADP+ oxidoreductase | NADP + 5-10-Methylenetetrahydrofolate <-> 5-10-Methenyltetrahydrofolate + NADPH | cytosol | 1.5.1.5 | MDA3822066.1 | -
5,10-Methenyltetrahydrofolate 5-hydrolase(decyclizing) | H2O + 5-10-Methenyltetrahydrofolate <-> 10-Formyltetrahydrofolate + H+ | cytosol | 3.5.4.9 | MDA3822066.1 | -
5-Formiminotetrahydrofolate ammonia-lyase (cyclizing) | NH3 + 5-10-Methenyltetrahydrofolate -> 5-Formiminotetrahydrofolate + 2 H+ | cytosol | 4.3.1.4 | MDA3821467.1 | -
rxn03005 | N-Formyl-GAR + 2 H+ + Tetrahydrofolate <-> GAR + H2O + 5-10-Methenyltetrahydrofolate | cytosol | 2.1.2.2 | MDA3823298.1 | -
S-Aminomethyldihydrolipoylprotein:(6S)-tetrahydrofolate aminomethyltransferase (ammonia-forming) | H2O + 5-10-Methenyltetrahydrofolate <-> 5-Formyltetrahydrofolate + H+ | cytosol | 2.1.2.10 | MDA3821436.1 or MDA3824309.1 or MDA3821913.1 | -
Dihydrofolate:NADP+ oxidoreductase | Folate + NADPH + H+ -> Dihydrofolate + NADP | cytosol | 1.5.1.3 | - | -
5,6,7,8-Tetrahydrofolate:NADP+ oxidoreductase | NADPH + H+ + Dihydrofolate -> NADP + Tetrahydrofolate | cytosol | 1.5.1.3 | - | -
Formate:tetrahydrofolate ligase (ADP-forming) | ATP + Formate + Tetrahydrofolate -> ADP + Phosphate + 10-Formyltetrahydrofolate | cytosol | 6.3.4.3 | MDA3821852.1 or MDA3822050.1 | -